L-phenylalanine biosynthesis II in an organism or community that the file does not name
Subsystem of DL (cumbof/muODE), a genome-scale metabolic model of an organism or community that the file does not name. It holds 3 reactions and 3 genes.

reaction | equation | compartment | EC | gene rule | PMID
Chorismate pyruvatemutase | Chorismate => Prephenate | cytosol | 5.4.99.5 | - | -
L-arogenate:2-oxoglutarate aminotransferase | Oxaloacetate + Pretyrosine <=> L-Aspartate + Prephenate | cytosol | 2.6.1.1, 2.6.1.57, 2.6.1.27 | CP102280_1_1791 or CP102280_1_1844 or CP102280_1_2507 | -
L-arogenate:2-oxoglutarate aminotransferase | 2-Oxoglutarate + Pretyrosine <=> L-Glutamate + Prephenate | cytosol | 2.6.1.79 | CP102280_1_2507 | -